One subsystem of 1316408.3 (emmamglass/PATHGENN), a genome-scale metabolic model of Streptococcus sp. HSISM1: 4 reactions and 7 genes.
The model file names no subsystems; reactions are grouped by the subsystem or pathway that their identifiers have in BiGG, VMH, KEGG or MetaCyc, so a group may be only a fragment of its pathway.
The model names genes by KEGG entries, such as sip:N597_03860. These are probably homologs, not this organism's own genes.

1. UDPglucose:N-acylsphingosine D-glucosyltransferase, EC 2.4.1.80
   UDP-glucose + Ceramide ⇌ Glucocerebroside + UDP  (cytosol)
   Genes: sip:N597_03860 or stj:SALIVA_1338

2. R06099, EC 3.2.1.23
   LacCer + H2O ⇌ alpha-D-Galactose + Glucocerebroside  (cytosol)
   Genes: stra:ATM98_06370 or scp:HMPREF0833_11360 or alus:STSP2_02529

3. Digalactosylceramide galactohydrolase, EC 3.2.1.22
   Digalactosylceramide + H2O ⇌ beta D-Galactose + Cerebroside  (cytosol)
   Genes: scp:HMPREF0833_10749

4. Sulfatide sulfohydrolase, EC 3.1.6.1, 3.1.6.8
   Sulfatide + H2O ⇌ Sulfate + H+ + Cerebroside  (cytosol)
   Genes: vir:X953_15095

Genes: sip:N597_03860, stj:SALIVA_1338, scp:HMPREF0833_10749, stra:ATM98_06370, scp:HMPREF0833_11360, alus:STSP2_02529, vir:X953_15095

Subsystem: Sphingolipid metabolism